One subsystem of YL44 (AGStecher/OMM12-Resource), a genome-scale metabolic model of Akkermansia muciniphila: 4 reactions and 1 gene.

reaction | equation | compartment | EC | gene rule | PMID
D-glucose-6-phosphate aldose-ketose-isomerase | D-glucose-6-phosphate ⇌ D-fructose-6-phosphate | cytosol | 5.3.1.9 | QQR34054_1 | -
beta-D-Glucose 6-phosphate ketol-isomerase | beta-D-Glucose 6-phosphate ⇌ D-fructose-6-phosphate | cytosol | 5.3.1.9 | QQR34054_1 | -
alpha-D-Glucose 6-phosphate ketol-isomerase | D-glucose-6-phosphate ⇌ beta-D-Glucose 6-phosphate | cytosol | 5.3.1.9 | QQR34054_1 | -
alpha-D-Glucose 6-phosphate ketol-isomerase | 6-O-phosphonato-alpha-D-glucopyranose ⇌ 6-O-phosphonato-beta-D-fructofuranose | cytosol | 5.3.1.9 | QQR34054_1 | -

Subsystem: D-sorbitol biosynthesis I